Biosynthesis of nucleotide sugars - Bordetella hinzii
KEGG pathway bhz01250
Organism: Bordetella hinzii (Prokaryotes > Bacteria > Betaproteobacteria > Bordetella)
The steps and any description are KEGG's general ones. This genome's genes are matched to them by orthology.
Class: Pathway map

UDP-MurNAc biosynthesis, Fru-6P => UDP-MurNAc (module M00995, complete in this genome)
Step 1: D-Fructose 6-phosphate => D-Glucosamine 6-phosphate. L-Glutamine + D-Fructose 6-phosphate <=> L-Glutamate + D-Glucosamine 6-phosphate (R00768, EC 2.6.1.16). Catalysed by glutamine---fructose-6-phosphate transaminase (isomerizing): glmS (ACR54_04449).
Step 2: D-Glucosamine 6-phosphate => alpha-D-Glucosamine 1-phosphate. alpha-D-Glucosamine 1-phosphate <=> D-Glucosamine 6-phosphate (R02060, EC 5.4.2.10). Catalysed by phosphoglucosamine mutase: glmM (ACR54_01594).
Step 3: alpha-D-Glucosamine 1-phosphate => N-Acetyl-alpha-D-glucosamine 1-phosphate. Acetyl-CoA + alpha-D-Glucosamine 1-phosphate <=> CoA + N-Acetyl-alpha-D-glucosamine 1-phosphate (R05332, EC 2.3.1.157). Catalysed by bifunctional UDP-N-acetylglucosamine pyrophosphorylase / glucosamine-1-phosphate N-acetyltransferase: glmU (ACR54_04454).
Step 4: N-Acetyl-alpha-D-glucosamine 1-phosphate => UDP-N-acetyl-alpha-D-glucosamine. UTP + N-Acetyl-alpha-D-glucosamine 1-phosphate <=> Diphosphate + UDP-N-acetyl-alpha-D-glucosamine (R00416, EC 2.7.7.23). Catalysed by bifunctional UDP-N-acetylglucosamine pyrophosphorylase / glucosamine-1-phosphate N-acetyltransferase: glmU.
Step 5: UDP-N-acetyl-alpha-D-glucosamine => UDP-N-acetyl-3-(1-carboxyvinyl)-D-glucosamine. Phosphoenolpyruvate + UDP-N-acetyl-alpha-D-glucosamine <=> UDP-N-acetyl-3-(1-carboxyvinyl)-D-glucosamine + Orthophosphate (R00660, EC 2.5.1.7). Catalysed by UDP-N-acetylglucosamine 1-carboxyvinyltransferase: murA_1 (ACR54_02137), murA_2 (ACR54_04490).
Step 6: UDP-N-acetyl-3-(1-carboxyvinyl)-D-glucosamine => UDP-N-acetylmuramate. UDP-N-acetylmuramate + NAD+ <=> UDP-N-acetyl-3-(1-carboxyvinyl)-D-glucosamine + NADH + H+ (R03191, EC 1.3.1.98). Catalysed by UDP-N-acetylmuramate dehydrogenase: murB (ACR54_01004). Alternatively: UDP-N-acetylmuramate + NADP+ <=> UDP-N-acetyl-3-(1-carboxyvinyl)-D-glucosamine + NADPH + H+ (R03192, EC 1.3.1.98). Catalysed by UDP-N-acetylmuramate dehydrogenase: murB.

ADP-LDmanHep biosynthesis, sedoheptulose-7P => ADP-LDmanHep (module M00064, complete in this genome)
Step 1: Sedoheptulose 7-phosphate <=> D-glycero-beta-D-manno-Heptose 7-phosphate (R05645, EC 5.3.1.28). Catalysed by D-sedoheptulose 7-phosphate isomerase: gmhA (ACR54_04265).
Step 2: D-glycero-beta-D-manno-Heptose 7-phosphate => D-glycero-beta-D-manno-Heptose 1,7-bisphosphate. ATP + D-glycero-beta-D-manno-Heptose 7-phosphate <=> ADP + D-glycero-beta-D-manno-Heptose 1,7-bisphosphate (R05646, EC 2.7.1.167). Catalysed by D-glycero-beta-D-manno-heptose-7-phosphate kinase: rfaE (ACR54_03077).
Step 3: D-glycero-beta-D-manno-Heptose 1,7-bisphosphate => D-glycero-beta-D-manno-Heptose 1-phosphate. D-glycero-beta-D-manno-Heptose 1,7-bisphosphate + H2O <=> D-glycero-beta-D-manno-Heptose 1-phosphate + Orthophosphate (R05647, EC 3.1.3.82). Catalysed by D-glycero-D-manno-heptose 1,7-bisphosphate phosphatase: ACR54_03840.
Step 4: D-glycero-beta-D-manno-Heptose 1-phosphate => ADP-D-glycero-beta-D-manno-heptose. ATP + D-glycero-beta-D-manno-Heptose 1-phosphate <=> Diphosphate + ADP-D-glycero-beta-D-manno-heptose (R05644, EC 2.7.7.70). Catalysed by D-glycero-beta-D-manno-heptose 1-phosphate adenylyltransferase: ACR54_04198.
Step 5: ADP-D-glycero-beta-D-manno-heptose <=> ADP-L-glycero-beta-D-manno-heptose (R05176, EC 5.1.3.20). Catalysed by ADP-L-glycero-D-manno-heptose 6-epimerase: hldD (ACR54_03076).

UDP-ManNAc3NAcA biosynthesis, UDP-GlcNAc => UDP-ManNAc3NAcA (module M01035, complete in this genome)
Step 1: UDP-N-acetyl-alpha-D-glucosamine => UDP-N-acetyl-2-amino-2-deoxy-D-glucuronate. UDP-N-acetyl-alpha-D-glucosamine + 2 NAD+ + H2O <=> UDP-N-acetyl-2-amino-2-deoxy-D-glucuronate + 2 NADH + 2 H+ (R00421, EC 1.1.1.136). Catalysed by UDP-N-acetyl-D-glucosamine/UDP-N-acetyl-D-galactosamine dehydrogenase: wbpA_1 (ACR54_00716), wbpA_2 (ACR54_02266).
Step 2: UDP-N-acetyl-2-amino-2-deoxy-D-glucuronate => UDP-2-acetamido-2-deoxy-alpha-D-ribo-hex-3-uluronate. UDP-N-acetyl-2-amino-2-deoxy-D-glucuronate + NAD+ <=> UDP-2-acetamido-2-deoxy-alpha-D-ribo-hex-3-uluronate + NADH + H+ (R10140, EC 1.1.1.335). Catalysed by UDP-N-acetyl-2-amino-2-deoxyglucuronate dehydrogenase: gfo (ACR54_00110).
Step 3: UDP-2-acetamido-2-deoxy-alpha-D-ribo-hex-3-uluronate => UDP-2-acetamido-3-amino-2,3-dideoxy-alpha-D-glucuronate. UDP-2-acetamido-2-deoxy-alpha-D-ribo-hex-3-uluronate + L-Glutamate <=> UDP-2-acetamido-3-amino-2,3-dideoxy-alpha-D-glucuronate + 2-Oxoglutarate (R10141, EC 2.6.1.98). Catalysed by UDP-2-acetamido-2-deoxy-ribo-hexuluronate aminotransferase: wbpE (ACR54_00108).
Step 4: UDP-2-acetamido-3-amino-2,3-dideoxy-alpha-D-glucuronate => UDP-2,3-diacetamido-2,3-dideoxy-alpha-D-glucuronate. Acetyl-CoA + UDP-2-acetamido-3-amino-2,3-dideoxy-alpha-D-glucuronate <=> CoA + UDP-2,3-diacetamido-2,3-dideoxy-alpha-D-glucuronate (R10100, EC 2.3.1.201). Catalysed by UDP-2-acetamido-3-amino-2,3-dideoxy-glucuronate N-acetyltransferase: wbpD_1 (ACR54_00109).
Step 5: UDP-2,3-diacetamido-2,3-dideoxy-alpha-D-glucuronate <=> UDP-2,3-diacetamido-2,3-dideoxy-alpha-D-mannuronate (R09600, EC 5.1.3.23). Catalysed by UDP-GlcNAc3NAcA epimerase: wbpI (ACR54_00107).

CMP-KDO biosynthesis, ribulose-5P => CMP-KDO (module M00063, complete in this genome)
Step 1: D-Ribulose 5-phosphate => D-Arabinose 5-phosphate. D-Arabinose 5-phosphate <=> D-Ribulose 5-phosphate (R01530, EC 5.3.1.13). Catalysed by arabinose-5-phosphate isomerase: kdsD (ACR54_04250).
Step 2: D-Arabinose 5-phosphate => 3-Deoxy-D-manno-octulosonate 8-phosphate. 3-Deoxy-D-manno-octulosonate 8-phosphate + Orthophosphate <=> Phosphoenolpyruvate + D-Arabinose 5-phosphate + H2O (R03254, EC 2.5.1.55). Catalysed by 2-dehydro-3-deoxyphosphooctonate aldolase (KDO 8-P synthase): kdsA (ACR54_03906).
Step 3: 3-Deoxy-D-manno-octulosonate 8-phosphate => 3-Deoxy-D-manno-octulosonate. 3-Deoxy-D-manno-octulosonate 8-phosphate + H2O <=> 3-Deoxy-D-manno-octulosonate + Orthophosphate (R03350, EC 3.1.3.45). Catalysed by 3-deoxy-D-manno-octulosonate 8-phosphate phosphatase (KDO 8-P phosphatase): kdsC (ACR54_04251).
Step 4: 3-Deoxy-D-manno-octulosonate => CMP-3-deoxy-D-manno-octulosonate. CTP + 3-Deoxy-D-manno-octulosonate <=> Diphosphate + CMP-3-deoxy-D-manno-octulosonate (R03351, EC 2.7.7.38). Catalysed by 3-deoxy-manno-octulosonate cytidylyltransferase (CMP-KDO synthetase): kdsB (ACR54_02837).

dTDP-L-Rha biosynthesis, Glc-1P => dTDP-L-Rha (module M00793, complete in this genome)
Step 1: D-Glucose 1-phosphate => dTDP-glucose. dTTP + D-Glucose 1-phosphate <=> Diphosphate + dTDP-glucose (R02328, EC 2.7.7.24). Catalysed by glucose-1-phosphate thymidylyltransferase: rmlA1 (ACR54_00145).
Step 2: dTDP-glucose => dTDP-4-oxo-6-deoxy-D-glucose. dTDP-glucose <=> dTDP-4-oxo-6-deoxy-D-glucose + H2O (R06513, EC 4.2.1.46). Catalysed by dTDP-glucose 4,6-dehydratase: rfbB_2 (ACR54_00143).
Step 3: dTDP-4-oxo-6-deoxy-D-glucose <=> dTDP-4-dehydro-beta-L-rhamnose (R06514, EC 5.1.3.13). Catalysed by dTDP-4-dehydrorhamnose 3,5-epimerase: rfbC (ACR54_00146).
Step 4: dTDP-4-dehydro-beta-L-rhamnose => dTDP-L-rhamnose. dTDP-L-rhamnose + NADP+ <=> dTDP-4-dehydro-beta-L-rhamnose + NADPH + H+ (R02777, EC 1.1.1.133). Catalysed by dTDP-4-dehydrorhamnose reductase: rfbD (ACR54_00144).

UDP-GalNAcA biosynthesis, UDP-GlcNAc => UDP-GalNAcA (module M01036, complete in this genome)
Step 1: UDP-N-acetyl-alpha-D-glucosamine => UDP-N-acetyl-2-amino-2-deoxy-D-glucuronate. Reaction R00421 (wbpA_1, wbpA_2), as in step 1 of module M01035.
Step 2: UDP-N-acetyl-2-amino-2-deoxy-D-glucuronate <=> UDP-N-acetyl-D-galactosaminuronic acid (R08706, EC 5.1.3.45). Catalysed by UDP-N-acetylglucosamine/UDP-N-acetyl-alpha-D-glucosaminouronate 4-epimerase: ACR54_00717.
Step 3: From the substrate of step 1: UDP-N-acetyl-alpha-D-glucosamine <=> UDP-N-acetyl-D-galactosamine (R00418, EC 5.1.3.7). Catalysed by UDP-N-acetylglucosamine/UDP-N-acetyl-alpha-D-glucosaminouronate 4-epimerase: ACR54_00717.
Step 4: UDP-N-acetyl-D-galactosamine => UDP-N-acetyl-D-galactosaminuronic acid. UDP-N-acetyl-D-galactosamine + 2 NAD+ + H2O <=> UDP-N-acetyl-D-galactosaminuronic acid + 2 NADH + 2 H+ (R06894, EC 1.1.1.-). Catalysed by UDP-N-acetyl-D-glucosamine/UDP-N-acetyl-D-galactosamine dehydrogenase: wbpA_1, wbpA_2.

UDP-MurNAc biosynthesis, anhMurNAc => UDP-MurNAc (module M00996, complete in this genome)
Step 1: 1,6-Anhydro-N-acetyl-beta-muramate => N-Acetylmuramic acid 6-phosphate. ATP + 1,6-Anhydro-N-acetyl-beta-muramate + H2O <=> ADP + N-Acetylmuramic acid 6-phosphate (R12755, EC 2.7.1.170). Catalysed by anhydro-N-acetylmuramic acid kinase: anmK (ACR54_04072).
Step 2: N-Acetylmuramic acid 6-phosphate => N-Acetylmuramate. N-Acetylmuramic acid 6-phosphate + H2O <=> N-Acetylmuramate + Orthophosphate (R11785, EC 3.1.3.105). Catalysed by N-acetyl-D-muramate 6-phosphate phosphatase: gph_2 (ACR54_03091).
Step 3: N-Acetylmuramate => N-Acetylmuramic acid alpha-1-phosphate. N-Acetylmuramate + ATP <=> N-Acetylmuramic acid alpha-1-phosphate + ADP (R11024, EC 2.7.1.221). Catalysed by N-acetylmuramate 1-kinase: ACR54_03857.
Step 4: N-Acetylmuramic acid alpha-1-phosphate => UDP-N-acetylmuramate. N-Acetylmuramic acid alpha-1-phosphate + UTP <=> UDP-N-acetylmuramate + Diphosphate (R11025, EC 2.7.7.99). Catalysed by N-acetyl-alpha-D-muramate 1-phosphate uridylyltransferase: rmlA (ACR54_03858).

GDP-Man biosynthesis, Fru-6P => GDP-Man (module M01000, complete in this genome)
Step 1: D-Fructose 6-phosphate <=> D-Mannose 6-phosphate. D-Mannose 6-phosphate <=> D-Fructose 6-phosphate (R00772, EC 5.3.1.8). Catalysed by mannose-1-phosphate guanylyltransferase / mannose-6-phosphate isomerase: algA (ACR54_01660).
Step 2: D-Mannose 6-phosphate <=> D-Mannose 1-phosphate (R01818, EC 5.4.2.8). Catalysed by phosphomannomutase / phosphoglucomutase: algC (ACR54_00725).
Step 3: D-Mannose 1-phosphate => GDP-mannose. GTP + D-Mannose 1-phosphate <=> Diphosphate + GDP-mannose (R00885, EC 2.7.7.13). Catalysed by mannose-1-phosphate guanylyltransferase / mannose-6-phosphate isomerase: algA.

UDP-ManNAcA biosynthesis, UDP-GlcNAc => UDP-ManNAcA (module M01014, complete in this genome)
Step 1: UDP-N-acetyl-alpha-D-glucosamine <=> UDP-N-acetyl-D-mannosamine (R00420, EC 5.1.3.14). Catalysed by UDP-N-acetylglucosamine 2-epimerase (non-hydrolysing): wecB (ACR54_03889).
Step 2: UDP-N-acetyl-D-mannosamine => UDP-N-acetyl-D-mannosaminouronate. UDP-N-acetyl-D-mannosamine + 2 NAD+ + H2O <=> UDP-N-acetyl-D-mannosaminouronate + 2 NADH + 2 H+ (R03317, EC 1.1.1.336). Catalysed by UDP-N-acetyl-D-mannosaminuronic acid dehydrogenase: wbpA_3 (ACR54_03888).

UDP-Glc biosynthesis, Glc => UDP-Glc (module M00549, partly present)
Step 1: alpha-D-Glucose => alpha-D-Glucose 6-phosphate. Reaction R01786 or R02189. No gene is listed for this step.
Step 2: alpha-D-Glucose 6-phosphate => D-Glucose 1-phosphate. D-Glucose 1-phosphate <=> alpha-D-Glucose 6-phosphate (R00959, EC 5.4.2.2). Catalysed by phosphomannomutase / phosphoglucomutase: algC.
Step 3: D-Glucose 1-phosphate => UDP-glucose. UTP + D-Glucose 1-phosphate <=> Diphosphate + UDP-glucose (R00289, EC 2.7.7.9). Catalysed by UTP--glucose-1-phosphate uridylyltransferase: gtaB (ACR54_00961).

GDP-DDmanHep biosynthesis, sedoheptulose-7P => GDP-DDmanHep (module M01028, partly present)
Step 1: Sedoheptulose 7-phosphate <=> D-glycero-alpha-D-manno-Heptose 7-phosphate (R09769, EC 5.3.1.28). Catalysed by D-sedoheptulose 7-phosphate isomerase: gmhA.
Step 2: D-glycero-alpha-D-manno-Heptose 7-phosphate => D-glycero-alpha-D-manno-Heptose 1,7-bisphosphate. Reaction R09770. No gene is listed for this step.
Step 3: D-glycero-alpha-D-manno-Heptose 1,7-bisphosphate => D-glycero-alpha-D-manno-Heptose 1-phosphate. D-glycero-alpha-D-manno-Heptose 1,7-bisphosphate + H2O <=> D-glycero-alpha-D-manno-Heptose 1-phosphate + Orthophosphate (R09771, EC 3.1.3.83). Catalysed by D-glycero-D-manno-heptose 1,7-bisphosphate phosphatase: ACR54_03840.
Step 4: D-glycero-alpha-D-manno-Heptose 1-phosphate => GDP-D-glycero-alpha-D-manno-heptose. Reaction R09772. No gene is listed for this step.

Further reactions
UDP-N-acetyl-alpha-D-glucosamine => UDP-2-acetamido-4-dehydro-2,6-dideoxyglucose. UDP-N-acetyl-alpha-D-glucosamine <=> UDP-2-acetamido-4-dehydro-2,6-dideoxyglucose + H2O (R10266, EC 4.2.1.135). Catalysed by UDP-N-acetylglucosamine 4,6-dehydratase: pglF (ACR54_00103).
CDP-4-dehydro-6-deoxy-D-glucose => CDP-4-dehydro-3,6-dideoxy-D-glucose. CDP-4-dehydro-3,6-dideoxy-D-glucose + NAD+ + H2O <=> CDP-4-dehydro-6-deoxy-D-glucose + NADH + H+ (R03391, EC 1.17.1.1). Catalysed by CDP-4-dehydro-6-deoxyglucose reductase, E3: ascD (ACR54_03464).
CDP-4-dehydro-6-deoxy-D-glucose => CDP-4-dehydro-3,6-dideoxy-D-glucose. CDP-4-dehydro-3,6-dideoxy-D-glucose + NADP+ + H2O <=> CDP-4-dehydro-6-deoxy-D-glucose + NADPH + H+ (R03392, EC 1.17.1.1). Catalysed by CDP-4-dehydro-6-deoxyglucose reductase, E3: ascD.
UDP-glucose => UDP-glucuronate. UDP-glucose + H2O + 2 NAD+ <=> UDP-glucuronate + 2 NADH + 2 H+ (R00286, EC 1.1.1.22). Catalysed by UDPglucose 6-dehydrogenase: tuaD (ACR54_04452).
UDP-glucose <=> UDP-alpha-D-galactose (R00291, EC 5.1.3.2). Catalysed by UDP-glucose 4-epimerase: ACR54_00098, ACR54_00099, strE (ACR54_00462).
alpha-D-Glucose 6-phosphate <=> D-Fructose 6-phosphate (R13199, EC 5.3.1.9). Catalysed by glucose-6-phosphate isomerase: pgi (ACR54_00724).
N-Acetyl-D-glucosamine => N-Acetyl-alpha-D-glucosamine 1-phosphate. N-Acetyl-D-glucosamine + ATP <=> N-Acetyl-alpha-D-glucosamine 1-phosphate + ADP (R08968, EC 2.7.1.162, 2.7.1.-). Catalysed by N-acetylmuramate 1-kinase: ACR54_03857.

Modules complete in this genome
CMP-KDO biosynthesis, ribulose-5P => CMP-KDO (M00063)
ADP-LDmanHep biosynthesis, sedoheptulose-7P => ADP-LDmanHep (M00064)
dTDP-L-Rha biosynthesis, Glc-1P => dTDP-L-Rha (M00793)
UDP-GlcNAc biosynthesis, prokaryotes, Fru-6P => UDP-GlcNAc (M00909)
UDP-MurNAc biosynthesis, Fru-6P => UDP-MurNAc (M00995)
UDP-GalNAcA biosynthesis, UDP-GlcNAc => UDP-GalNAcA (M01036)
UDP-ManNAc3NAcA biosynthesis, UDP-GlcNAc => UDP-ManNAc3NAcA (M01035)
UDP-ManNAcA biosynthesis, UDP-GlcNAc => UDP-ManNAcA (M01014)
UDP-MurNAc biosynthesis, anhMurNAc => UDP-MurNAc (M00996)
GDP-Man biosynthesis, Fru-6P => GDP-Man (M01000)
